A KEGG organism pathway
Organism: Pseudomonas chlororaphis subsp. aurantiaca (Prokaryotes > Bacteria > other Gammaproteobacteria > Pseudomonas)
The steps and any description are KEGG's general ones. This genome's genes are matched to them by orthology.

Reaction sequence 1
1) D-Erythrose 4-phosphate <=> 4-Phospho-D-erythronate. D-Erythrose 4-phosphate + NAD+ + H2O <=> 4-Phospho-D-erythronate + NADH + H+ (R01825, EC 1.2.1.72). Catalysed by D-erythrose 4-phosphate dehydrogenase: gapA (JM49_02455).
2) 4-Phospho-D-erythronate <=> 2-Oxo-3-hydroxy-4-phosphobutanoate. 4-Phospho-D-erythronate + NAD+ <=> 2-Oxo-3-hydroxy-4-phosphobutanoate + NADH + H+ (R04210, EC 1.1.1.290). Catalysed by erythronate-4-phosphate dehydrogenase: JM49_20540.
3) 2-Oxo-3-hydroxy-4-phosphobutanoate <=> O-Phospho-4-hydroxy-L-threonine. O-Phospho-4-hydroxy-L-threonine + 2-Oxoglutarate <=> 2-Oxo-3-hydroxy-4-phosphobutanoate + L-Glutamate (R05085, EC 2.6.1.52). Catalysed by phosphoserine aminotransferase: JM49_09305.
4) O-Phospho-4-hydroxy-L-threonine => 2-Amino-3-oxo-4-phosphonooxybutyrate. O-Phospho-4-hydroxy-L-threonine + NAD+ <=> 2-Amino-3-oxo-4-phosphonooxybutyrate + NADH + H+ (R05681, EC 1.1.1.262). Catalysed by 4-hydroxythreonine-4-phosphate dehydrogenase: JM49_03135.
5) 2-Amino-3-oxo-4-phosphonooxybutyrate => 3-Amino-2-oxopropyl phosphate. 2-Amino-3-oxo-4-phosphonooxybutyrate <=> 3-Amino-2-oxopropyl phosphate + CO2 (R07406, EC 1.1.1.262). Catalysed by 4-hydroxythreonine-4-phosphate dehydrogenase: JM49_03135.
6) 3-Amino-2-oxopropyl phosphate => Pyridoxine phosphate. 3-Amino-2-oxopropyl phosphate + 1-Deoxy-D-xylulose 5-phosphate <=> Pyridoxine phosphate + Orthophosphate + 2 H2O (R05838, EC 2.6.99.2). Catalysed by pyridoxine 5-phosphate synthase: JM49_24925.
7) Pyridoxine phosphate => Pyridoxal phosphate. Pyridoxine phosphate + Oxygen <=> Hydrogen peroxide + Pyridoxal phosphate (R00278, EC 1.4.3.5). Catalysed by pyridoxamine 5'-phosphate oxidase: JM49_23780.

Further reactions
* O-Phospho-4-hydroxy-L-threonine => 4-Hydroxy-L-threonine. O-Phospho-4-hydroxy-L-threonine + H2O <=> 4-Hydroxy-L-threonine + Orthophosphate (R05086, EC 4.2.3.1). Catalysed by threonine synthase: JM49_24780.
* Pyridoxal => Pyridoxal phosphate. ATP + Pyridoxal <=> ADP + Pyridoxal phosphate (R00174, EC 2.7.1.35). Catalysed by pyridoxine kinase: JM49_00510.
* Pyridoxine <=> Pyridoxal. Pyridoxine + Oxygen <=> Pyridoxal + Hydrogen peroxide (R01711, EC 1.4.3.5). Catalysed by pyridoxamine 5'-phosphate oxidase: JM49_23780.
* Pyridoxine => Pyridoxine phosphate. ATP + Pyridoxine <=> ADP + Pyridoxine phosphate (R01909, EC 2.7.1.35). Catalysed by pyridoxine kinase: JM49_00510.
* Pyridoxamine phosphate => Pyridoxal phosphate. Pyridoxamine phosphate + H2O + Oxygen <=> Pyridoxal phosphate + Ammonia + Hydrogen peroxide (R00277, EC 1.4.3.5). Catalysed by pyridoxamine 5'-phosphate oxidase: JM49_23780.
* Pyridoxamine <=> Pyridoxal. Pyridoxamine + H2O + Oxygen <=> Pyridoxal + Ammonia + Hydrogen peroxide (R01710, EC 1.4.3.5). Catalysed by pyridoxamine 5'-phosphate oxidase: JM49_23780.
* Pyridoxamine => Pyridoxamine phosphate. ATP + Pyridoxamine <=> ADP + Pyridoxamine phosphate (R02493, EC 2.7.1.35). Catalysed by pyridoxine kinase: JM49_00510.

The pathway described above: Vitamin B6 metabolism - Pseudomonas chlororaphis subsp. aurantiaca
KEGG pathway pcp00750
Class: Metabolism > Metabolism of cofactors and vitamins

Modules complete in this genome
* Pyridoxal phosphate biosynthesis, erythrose-4P => pyridoxal-P (M00124)
